Organism: Bos taurus
Category: Metabolite Pathway / Metabolic
Propagated by homology from SMP0017628

Summary
A triglyceride (TG, triacylglycerol, TAG, or triacylglyceride) is an ester derived from glycerol and three fatty acids. Triglycerides are the main constituents of body fat in humans and other animals, as well as vegetable fat. They are also present in the blood to enable the bidirectional transference of adipose fat and blood glucose from the liver, and are a major component of human skin oils. (Wikipedia) De novo biosynthesis of triglycerides is also known as the phosphatidic acid pathway, and it is mainly associated with the liver and adipose tissue. All membrane-localized enzymes are coloured dark green in the image. First, dihydroxyacetone phosphate (or glycerone phosphate) from glycolysis is used by the cytosolic enzyme glycerol-3-phosphate dehydrogenase [NAD(+)] to synthesize sn-glycerol 3-phosphate. Second, the mitochondrial outer membrane enzyme glycerol-3-phosphate acyltransferase esterifies an acyl-group to the sn-1 position of sn-glycerol 3-phosphate to form 1-acyl-sn-glycerol 3-phosphate (lysophosphatidic acid or LPA). The next three steps are localized to the endoplasmic reticulum membrane. The enzyme 1-acyl-sn-glycerol-3-phosphate acyltransferase converts LPA into phosphatidic acid (1,2-diacyl-sn-glycerol 3-phosphate) by esterifying an acyl-group to the sn-2 position of the glycerol backbone. Next, magnesium-dependent phosphatidate phosphatase catalyzes the conversion of phosphatidic acid into diacylglycerol. Last, the enzyme diacylglycerol O-acyltransferase synthesizes triacylglycerol from diacylglycerol and a fatty acyl-CoA.

Reactions among these elements
1. Dihydroxyacetone phosphate + NADH => Glycerol 3-phosphate + NAD; catalysed by Glycerol-3-phosphate dehydrogenase [NAD(+)], cytoplasmic (GPD1)
2. LysoPA(16:0/0:0) + Tetradecanoyl-CoA  => Coenzyme A + PA(16:0/14:0); catalysed by 1-Acyl-sn-glycerol-3-phosphate acyltransferase
3. PA(16:0/14:0) + Water => DG(16:0/14:0/0:0) + Phosphate; catalysed by Phosphatidate phosphatase
4. DG(16:0/14:0/0:0) + α-Linolenoyl-CoA => TG(16:0/14:0/18:3(9Z,12Z,15Z)) + Coenzyme A; catalysed by Diacylglycerol O-acyltransferase

Proteins
Glycerol-3-phosphate dehydrogenase [NAD(+)], cytoplasmic (GPD1, Q5EA88)

Metabolites
Coenzyme A; DG(16:0/14:0/0:0); Dihydroxyacetone phosphate; Glycerol 3-phosphate; Hydrogen Ion; LysoPA(16:0/0:0); NAD; NADH; PA(16:0/14:0); Phosphate; Tetradecanoyl-CoA ; TG(16:0/14:0/18:3(9Z,12Z,15Z)); Water; α-Linolenoyl-CoA

References
PMID 16305752, PMID 16276094, PMID 11860120, PMID 19393038, PMID 11827942, PMID 12077321

Pathway: De Novo Triacylglycerol Biosynthesis TG(16:0/14:0/18:3(9Z,12Z,15Z)) (SMP0151805)